iCHO3K_cho_generic_unblocked (LewisLabUCSD/iCHO3K): Transport, Endoplasmic Reticular
Organism: an organism or community that the file does not name
165 reactions and 35 genes.
The model file names no subsystems; reactions are grouped by the subsystem or pathway that their identifiers have in BiGG, VMH, KEGG or MetaCyc, so a group may be only a fragment of its pathway.

reaction | equation | compartment | EC | gene rule | PMID
11DOCRTSLtr: 11-deoxycortisol intracellular transport | 11-deoxycortisol [cytosol] <-> 11-deoxycortisol [endoplasmic reticulum] | several | - | - | -
11DOCRTSTRNtr: 11-deoxycorticosterone intracellular transport | 11-deoxycorticosterone [cytosol] <-> 11-deoxycorticosterone [endoplasmic reticulum] | several | - | - | -
5ADTSTSTERONEGLCtr: glucuronidated compound transport | 5alpha-dihydrotestosterone glucuronide [cytosol] <-> 5alpha-dihydrotestosterone glucuronide [endoplasmic reticulum] | several | - | - | -
5ADTSTSTERONEtr: 5 alpha dihydrotesterone intracellular transport | 17beta-hydroxy-5alpha-androstan-3-one [endoplasmic reticulum] <-> 17beta-hydroxy-5alpha-androstan-3-one [cytosol] | several | - | - | -
6HTSTSTERONEtr: hydroxylated testosterone transport | 6 beta hydroxy testosterone [cytosol] <-> 6 beta hydroxy testosterone [endoplasmic reticulum] | several | - | - | -
7DHCHSTEROLtr: cholesterol precursor intracellular transport | cholesta-5,7-dien-3beta-ol [endoplasmic reticulum] <-> cholesta-5,7-dien-3beta-ol [cytosol] | several | - | - | -
ACCOAtr: acetyl-coa transport | acetyl-coa [cytosol] <-> acetyl-coa [endoplasmic reticulum] | several | - | 100756415 | -
AHCYStr: S-Adenosyl-L-homocysteine intracellular diffusion | s-adenosyl-l-homocysteine [cytosol] <-> s-adenosyl-l-homocysteine [endoplasmic reticulum] | several | - | - | -
AMETr: S-Adenosyl-L-methionine intracellular diffusion | s-adenosyl-l-methionine [cytosol] <-> s-adenosyl-l-methionine [endoplasmic reticulum] | several | - | - | -
ANDRSTRNGLCtr: glucuronidated compound transport (ER) | androsterone glucuronide [cytosol] <-> androsterone glucuronide [endoplasmic reticulum] | several | - | - | -
ANDRSTRNtr: androsterone intracellular transport | androsterone [endoplasmic reticulum] <-> androsterone [cytosol] | several | - | - | -
ARACHDtr: intracellular transport | arachidonic acid [cytosol] <-> arachidonic acid [endoplasmic reticulum] | several | - | - | -
r2507: Utilized transport | arachidonic acid [cytosol] + l-carnitine [endoplasmic reticulum] <-> arachidonic acid [endoplasmic reticulum] + l-carnitine [cytosol] | several | - | - | -
HMR_2817: HMR 2817 | l-carnitine [cytosol] + o-octadecanoyl-r-carnitine [endoplasmic reticulum] <-> l-carnitine [endoplasmic reticulum] + stearoylcarnitine [cytosol] | several | - | 100755796 | -
HMR_2819: Carnitine O-Acetyltransferase | CoA + o-octadecanoyl-r-carnitine <-> l-carnitine + stearoyl-coa (n-c18:0coa) | endoplasmic reticulum | - | 100762198 | -
HMR_2821: HMR 2821 | l-carnitine [cytosol] + l-oleoylcarnitine [endoplasmic reticulum] <-> l-carnitine [endoplasmic reticulum] + octadecenoyl carnitine [cytosol] | several | - | 100755796 | -
HMR_2827: Carnitine O-Acetyltransferase | CoA + l-oleoylcarnitine <-> l-carnitine + octadecenoyl-coa (n-c18:1coa) | endoplasmic reticulum | - | 100762198 | -
HMR_2851: HMR 2851 | docosanoylcarnitine [endoplasmic reticulum] + l-carnitine [cytosol] <-> docosanoylcarnitine [cytosol] + l-carnitine [endoplasmic reticulum] | several | - | 100755796 | -
HMR_2852: Carnitine O-Acetyltransferase | docosanoylcarnitine + CoA <-> l-carnitine + docosanoyl coenzyme a | endoplasmic reticulum | - | 100762198 | -
HMR_2857: HMR 2857 | octadecatrienoylcarnitine [endoplasmic reticulum] + l-carnitine [cytosol] <-> octadecatrienoylcarnitine [cytosol] + l-carnitine [endoplasmic reticulum] | several | - | 100755796 | -
HMR_2859: Carnitine O-Acetyltransferase | octadecatrienoylcarnitine + CoA <-> l-carnitine + (9Z,12Z,15Z-Octadecatrienoyl) coenzyme A | endoplasmic reticulum | - | 100762198 | -
HMR_2861: HMR 2861 | l-carnitine [endoplasmic reticulum] + stearidonyl carnitine [cytosol] <-> l-carnitine [cytosol] + 6z,9z,12z,15z-octadecatetraenoylcarnitine [endoplasmic reticulum] | several | - | 100755796 | -
HMR_2865: HMR 2865 | l-carnitine [endoplasmic reticulum] + O-timnodonyl-L-carnitine [cytosol] <-> l-carnitine [cytosol] + O-timnodonyl-L-carnitine [endoplasmic reticulum] | several | - | 100755796 | -
HMR_2884: HMR 2884 | l-carnitine [cytosol] + gamma-linolenoylcarnitine [endoplasmic reticulum] <-> l-carnitine [endoplasmic reticulum] + gamma-linolenyl carnitine [cytosol] | several | - | 100755796 | -
HMR_2862: Carnitine O-Acetyltransferase | l-carnitine + stearidonyl coenzyme a <-> CoA + 6z,9z,12z,15z-octadecatetraenoylcarnitine | endoplasmic reticulum | - | 100762198 | -
HMR_2866: Carnitine O-Acetyltransferase | l-carnitine + timnodonyl coenzyme a <-> CoA + O-timnodonyl-L-carnitine | endoplasmic reticulum | - | 100762198 | -
HMR_2886: Carnitine O-Acetyltransferase | CoA + gamma-linolenoylcarnitine <-> l-carnitine + gamma-linolenoyl-coa | endoplasmic reticulum | - | 100762198 | -
HMR_2888: HMR 2888 | l-carnitine [cytosol] + O-dihomo-gamma-linolenyl-L-carnitine [endoplasmic reticulum] <-> l-carnitine [endoplasmic reticulum] + O-dihomo-gamma-linolenyl-L-carnitine [cytosol] | several | - | 100755796 | -
HMR_2890: Carnitine O-Acetyltransferase | CoA + O-dihomo-gamma-linolenyl-L-carnitine <-> l-carnitine + dihomo-gamma-linolenyl coenzyme a | endoplasmic reticulum | - | 100762198 | -
r0002: Active transport | l-carnitine [cytosol] <-> l-carnitine [endoplasmic reticulum] | several | - | - | -
r0995: carnitine/acyl carnitine translocase, ER | o acetylcarnitine c9h17no4 [endoplasmic reticulum] + l-carnitine [cytosol] <-> o acetylcarnitine c9h17no4 [cytosol] + l-carnitine [endoplasmic reticulum] | several | - | 100765000 | -
r1000: Facilitated diffusion | l-carnitine [cytosol] + Hexadecenoyl carnitine [endoplasmic reticulum] <-> Hexadecenoyl carnitine [cytosol] + l-carnitine [endoplasmic reticulum] | several | - | - | -
r1002: carnitine/acyl carnitine translocase, ER | l-carnitine [cytosol] + linoleyl carnitine [endoplasmic reticulum] <-> l-carnitine [endoplasmic reticulum] + linoleyl carnitine [cytosol] | several | - | - | -
r1004: carnitine/acyl carnitine translocase, ER | l-carnitine [cytosol] + Malonylcarnitine [endoplasmic reticulum] <-> l-carnitine [endoplasmic reticulum] + Malonylcarnitine [cytosol] | several | - | - | -
r2508: Utilized transport | l-carnitine [endoplasmic reticulum] + hexadecanoate (n-c16:0) [cytosol] <-> l-carnitine [cytosol] + hexadecanoate (n-c16:0) [endoplasmic reticulum] | several | - | - | -
r2509: Utilized transport | l-carnitine [endoplasmic reticulum] + octadecenoate (n-c18:1) [cytosol] <-> l-carnitine [cytosol] + octadecenoate (n-c18:1) [endoplasmic reticulum] | several | - | - | -
r2510: Utilized transport | l-carnitine [endoplasmic reticulum] + stearidonic acid c18:4, n-3 [cytosol] <-> l-carnitine [cytosol] + stearidonic acid c18:4, n-3 [endoplasmic reticulum] | several | - | - | -
r2511: Utilized transport | l-carnitine [endoplasmic reticulum] + Linoleic Acid [cytosol] <-> l-carnitine [cytosol] + Linoleic Acid [endoplasmic reticulum] | several | - | - | -
r2512: Utilized transport | l-carnitine [cytosol] + gamma-linolenic acid [endoplasmic reticulum] -> l-carnitine [endoplasmic reticulum] + gamma-linolenic acid [cytosol] | several | - | - | -
r2514: Utilized transport | l-carnitine [endoplasmic reticulum] + hexadecenoate (n-c16:1) [cytosol] <-> l-carnitine [cytosol] + hexadecenoate (n-c16:1) [endoplasmic reticulum] | several | - | - | -
r2513: Utilized transport | l-carnitine [cytosol] + alpha-linolenic acid, c18:3, n-3 [endoplasmic reticulum] -> l-carnitine [endoplasmic reticulum] + alpha-linolenic acid, c18:3, n-3 [cytosol] | several | - | - | -
r2515: Utilized transport | l-carnitine [cytosol] + dihomo-gamma-linolenic acid (n-6) [endoplasmic reticulum] -> l-carnitine [endoplasmic reticulum] + dihomo-gamma-linolenic acid (n-6) [cytosol] | several | - | - | -
OCDEAFABP1tc: Transport of octadecenoyl coA into the enterocytes | 2 octadecenoate (n-c18:1) [cytosol] <-> 2 octadecenoate (n-c18:1) [endoplasmic reticulum] | several | - | 100769104 or 100754164 or 100761139 or 100760812 or 100762553 or 100767370 or 100752143 | -
HDCAter: palmitate ER export | hexadecanoate (n-c16:0) [endoplasmic reticulum] <-> hexadecanoate (n-c16:0) [cytosol] | several | - | - | -
r2538: Utilized transport | dihomo-gamma-linolenyl coenzyme a [cytosol] <-> dihomo-gamma-linolenyl coenzyme a [endoplasmic reticulum] | several | - | - | -
r2537: Utilized transport | gamma-linolenoyl-coa [cytosol] <-> gamma-linolenoyl-coa [endoplasmic reticulum] | several | - | - | -
Asn_X_Ser_Thrtr: Asn-X-Ser/Thr transport (from ER to lysosome) | protein-linked asparagine residue (n-glycosylation site) [endoplasmic reticulum] <-> protein-linked asparagine residue (n-glycosylation site) [lysosome] | several | - | - | -
ATP1ter: ADP/ATP transporter, endoplasmic reticulum | adp c10h12n5o10p2 [endoplasmic reticulum] + atp c10h12n5o13p3 [cytosol] <-> adp c10h12n5o10p2 [cytosol] + atp c10h12n5o13p3 [endoplasmic reticulum] | several | 2.7.4.6 | - | -
ATP2ter: AMP/ATP transporter, endoplasmic reticulum | amp c10h12n5o7p [endoplasmic reticulum] + atp c10h12n5o13p3 [cytosol] <-> amp c10h12n5o7p [cytosol] + atp c10h12n5o13p3 [endoplasmic reticulum] | several | - | - | -
BILDGLCURtr: glucuronidated compound transport | bilirubin beta-diglucuronide [cytosol] <-> bilirubin beta-diglucuronide [endoplasmic reticulum] | several | - | - | -
BILGLCURtr: glucuronidated compound transport | bilirubin monoglucuronide [cytosol] <-> bilirubin monoglucuronide [endoplasmic reticulum] | several | - | - | -
BILIRUBtr: lipid, flip-flop intracellular transport | bilirubin cytosol [cytosol] <-> bilirubin cytosol [endoplasmic reticulum] | several | - | - | -
r0960: Resistance-Nodulation-Cell Division (RND) TCDB:2.A.65.1.1 | bilirubin cytosol [cytosol] + sodium [cytosol] <-> bilirubin cytosol [endoplasmic reticulum] + sodium [endoplasmic reticulum] | several | - | 100753849 | -
CAATPaser: Calcium ATPase, endoplasmic reticulum | atp c10h12n5o13p3 [cytosol] + 2 calcium [cytosol] + h2o [cytosol] -> adp c10h12n5o10p2 [cytosol] + 2 calcium(2+) [endoplasmic reticulum] + H+ [endoplasmic reticulum] + phosphate [cytosol] | several | - | 100756356 | -
CBPter: carbamoyl phosphate transport, endoplasmic reticulum | carbamoyl phosphate [cytosol] + phosphate [cytosol] + diphosphate [cytosol] <-> carbamoyl phosphate [endoplasmic reticulum] + phosphate [endoplasmic reticulum] + diphosphate [endoplasmic reticulum] | several | - | - | -
CERT1rt: ceramide transport protein | n-acylsphingosine [cytosol] <-> n-acylsphingosine [endoplasmic reticulum] | several | - | 100689038 | -
CERT2rt: ceramide transport protein | d-glucosyl-n-acylsphingosine [cytosol] <-> d-glucosyl-n-acylsphingosine [endoplasmic reticulum] | several | - | 100689038 | -
CHOLtr: choline intracellular transport | choline c5h14no [endoplasmic reticulum] <-> choline c5h14no [cytosol] | several | - | - | -
CHSTEROLtrc: transport of cholesterol into the cytosol | chsterol c [endoplasmic reticulum] <-> chsterol c [cytosol] | several | - | 100759029 | -
CO2ter: CO2 endoplasmic reticular transport via diffusion | co2 [cytosol] <-> co2 [endoplasmic reticulum] | several | - | - | -
COAtr: COA transporter, endoplasmic reticulum | CoA [cytosol] <-> CoA [endoplasmic reticulum] | several | - | - | -
DAG_HSter: diacylglycerol ER export | Diacylglycerol [endoplasmic reticulum] -> Diacylglycerol [cytosol] | several | - | - | -
DHEAtr: Dehydroepiandrosterone transport | dehydroepiandrosterone [endoplasmic reticulum] <-> dehydroepiandrosterone [cytosol] | several | - | - | -
EBASTINEOHtr: xenobiotic transport | hydroxylated ebastine [endoplasmic reticulum] <-> hydroxylated ebastine [cytosol] | several | - | 100682536 | -
EBASTINEtr: xenobiotic transport | ebastine c [endoplasmic reticulum] <-> ebastine c [cytosol] | several | - | 100682536 | -
ESTRADIOLGLCtr: glucuronidated compound transport | 17beta-estradiol 3-glucosiduronic acid [cytosol] <-> 17beta-estradiol 3-glucosiduronic acid [endoplasmic reticulum] | several | - | - | -
ESTRADIOLtr: estradiol intracellular transport | estradiol c [endoplasmic reticulum] <-> estradiol c [cytosol] | several | - | - | -
ESTRIOLGLCtr: glucuronidated compound transport | 16-glucuronide-estriol [cytosol] <-> 16-glucuronide-estriol [endoplasmic reticulum] | several | - | - | -
ESTRIOLtr: estriol intracellular transport | estriol c [endoplasmic reticulum] <-> estriol c [cytosol] | several | - | - | -
ESTRONEGLCtr: glucuronidated compound transport | estrone 3-glucosiduronic acid [cytosol] <-> estrone 3-glucosiduronic acid [endoplasmic reticulum] | several | - | - | -
ESTRONEtr: estrone intracellular transport | estrone cytosol [endoplasmic reticulum] <-> estrone cytosol [cytosol] | several | - | - | -
FADH2tru: FADH2 transporter, endoplasmic reticulum | FADH2 [cytosol] -> FADH2 [endoplasmic reticulum] | several | - | - | -
FADtru: FAD transporter, endoplasmic reticulum | FAD [endoplasmic reticulum] -> FAD [cytosol] | several | - | - | -
FORtr: FOR transporter, endoplasmic reticulum | formate [cytosol] <-> formate [endoplasmic reticulum] | several | - | - | -
FRDPtcr: transport of Farnesyl diphosphate into the endoplasmic reticulum | farnesyl diphosphate [cytosol] <-> farnesyl diphosphate [endoplasmic reticulum] | several | - | - | -
G6Pt6er: glucose 6-phosphate, inorganic phosphate antiport, endoplasmic reticular transport | d-glucose 6-phosphate [cytosol] + phosphate [endoplasmic reticulum] <-> d-glucose 6-phosphate [endoplasmic reticulum] + phosphate [cytosol] | several | - | 100765147 or 100758396 or 100755431 | -
G6Pter: glucose 6-phosphate endoplasmic reticular transport via diffusion | d-glucose 6-phosphate [cytosol] <-> d-glucose 6-phosphate [endoplasmic reticulum] | several | - | 100770346 or 100758396 | -
GACPAILter: glucosaminyl-acylphosphatidylinositol ER flippase | glucosaminyl-acylphosphatidylinositol [cytosol] -> glucosaminyl-acylphosphatidylinositol [endoplasmic reticulum] | several | - | - | -
GLACter: D-glucurono-6,3-lactone transport, endoplasmic reticulum | d-glucurono-6,3-lactone [cytosol] <-> d-glucurono-6,3-lactone [endoplasmic reticulum] | several | - | - | -
GLCter: glucose transport, endoplasmic reticulum | d-glucose [cytosol] <-> d-glucose [endoplasmic reticulum] | several | - | - | -
GLCURter: glucuronate transport, endoplasmic reticulum | d-glucuronate [cytosol] -> d-glucuronate [endoplasmic reticulum] | several | - | - | -
GLUtr: intracellular transport | l-glutamate(1-) [cytosol] <-> l-glutamate(1-) [endoplasmic reticulum] | several | - | - | -
GTHRDtr: glutathione transport via diffusion | reduced glutathione [cytosol] <-> reduced glutathione [endoplasmic reticulum] | several | - | - | -
GULLACter: gulonolactone endoplasmic reticular transport | l-gulono-1,4-lactone [cytosol] -> l-gulono-1,4-lactone [endoplasmic reticulum] | several | - | - | -
GULNter: L-gulonate endoplasmic reticular export | l-gulonate [endoplasmic reticulum] -> l-gulonate [cytosol] | several | - | - | -
H2O2ter: Hydrogen peroxide transport, endoplasmic reticulum | hydrogen peroxide [cytosol] <-> hydrogen peroxide [endoplasmic reticulum] | several | - | - | -
H2Oter: H2O endoplasmic reticulum transport | h2o [cytosol] <-> h2o [endoplasmic reticulum] | several | - | 100773918 or 100768567 | -
HESTRATRIOLtr: hydroxylated estrogen derivative transport | 4,17 dihydroxy estradiol [cytosol] <-> 4,17 dihydroxy estradiol [endoplasmic reticulum] | several | - | - | -
HMR_1392: Prostaglandin-Endoperoxide Synthase | prostaglandin g1 [cytosol] + 2 H+ [cytosol] <-> prostaglandin h1 [cytosol] + h2o [endoplasmic reticulum] | several | - | 100751220 or 100770867 | -
HMR_1631: 7Alpha-Hydroxycholest-4-En-3-One 12Alpha-Hydroxylase | (25r)-3alpha,7alpha,12alpha-trihydroxy-5beta-cholestan-26-oyl coenzyme a [cytosol] <-> 3alpha,7alpha,12alpha-trihydroxy-5beta-cholestanoyl-coa [endoplasmic reticulum] | several | - | 100770995 | -
Htr: H transporter, endoplasmic reticulum | H+ [cytosol] <-> H+ [endoplasmic reticulum] | several | - | - | -
LEUKTRA4tr: leukotriene intracellular transport | leukotriene a4 cytosol [cytosol] <-> leukotriene a4 cytosol [endoplasmic reticulum] | several | - | - | -
LEUKTRB4tr: leukotriene intracellular transport | 5,12-dihydroxy-6,8,10,14-eicosatetraenoic acid [cytosol] <-> leukotriene b4(1-) [endoplasmic reticulum] | several | - | - | -
LEUKTRD4tr: leukotriene intracellular transport | leukotriene d4 er [cytosol] <-> leukotriene d4 er [endoplasmic reticulum] | several | - | - | -
MANter: mannose efflux from endoplasmic reticulum | d-mannose [endoplasmic reticulum] -> d-mannose [cytosol] | several | - | - | -
NADHtru: NADH transporter, endoplasmic reticulum | NADH [cytosol] -> NADH [endoplasmic reticulum] | several | - | - | -
NADPHtru: NADPH transporter, endoplasmic reticulum | NADPH [cytosol] -> NADPH [endoplasmic reticulum] | several | - | - | -
NADPtru: NADP transporter, endoplasmic reticulum | NADP+ [endoplasmic reticulum] -> NADP+ [cytosol] | several | - | - | -
NADtru: NAD transporter, endoplasmic reticulum | NAD+ [endoplasmic reticulum] -> NAD+ [cytosol] | several | - | - | -
NH4tr: Ammonia Er Transport, Diffusion | ammonium [endoplasmic reticulum] <-> ammonium [cytosol] | several | - | - | -
O2ter: O2 transport, endoplasmic reticulum | o2 [cytosol] <-> o2 [endoplasmic reticulum] | several | - | - | -
PA_HSter: phosphatidate scramblase | phosphatidate(2-) [cytosol] <-> phosphatidate(2-) [endoplasmic reticulum] | several | - | - | -
PCHOL_HSter: phosphatidylcholine scramblase | phosphatidylcholine [cytosol] <-> phosphatidylcholine [endoplasmic reticulum] | several | - | - | -
PEHSFABPe: Transport of Lysophosphatidylethanolamine | 2 phosphatidylethanolamine [cytosol] <-> 2 phosphatidylethanolamine [endoplasmic reticulum] | several | - | 100769104 | -
PIter: phosphate transport, endoplasmic reticulum | phosphate [endoplasmic reticulum] <-> phosphate [cytosol] | several | - | 100758396 | -
PPItr: Diphosphate transporter, endoplasmic reticulum | diphosphate [cytosol] <-> diphosphate [endoplasmic reticulum] | several | - | - | -
PRGNLONEtr: pregnenolone intracellular transport | pregnenolone [cytosol] <-> pregnenolone [endoplasmic reticulum] | several | - | - | -
PROSTGI2tr: Prostaglandin I2 transport (ER) | prostaglandin i2 [cytosol] <-> prostaglandin i2 [endoplasmic reticulum] | several | - | - | -
PS_HSter: phosphatidylserine scramblase | phosphatidylserine [cytosol] <-> phosphatidylserine [endoplasmic reticulum] | several | - | - | -
RETNGLCt2r: retinoyl glucuronide efflux (13-cis) from ER | 13-cis-Retinoyl-beta-glucuronide [endoplasmic reticulum] -> 13-cis-Retinoyl-beta-glucuronide [cytosol] | several | - | - | -
RETNGLCt2: retinoyl glucuronide efflux (13-cis) | 13-cis-Retinoyl-beta-glucuronide [cytosol] -> 13-cis-Retinoyl-beta-glucuronide [extracellular space] | several | - | - | -
RETNGLCtr: retinoyl glucuronide efflux from ER | Retinoyl beta-glucuronide [endoplasmic reticulum] -> Retinoyl beta-glucuronide [cytosol] | several | - | - | -
RETNtr: retinoic acid transport in ER | retinoate [cytosol] -> retinoate [endoplasmic reticulum] | several | - | - | -
RETNtr2: retinoic acid transport in ER (13-cis) | 13-cis-retinoate [cytosol] -> 13-cis-retinoate [endoplasmic reticulum] | several | - | - | -
Rtotalter: Fatty Acid Intracellular Transport | rtotal c [cytosol] <-> r total [endoplasmic reticulum] | several | - | - | -
SPHGNtr: sphinganine intracellular transport | sphinganine c18h40no2 [endoplasmic reticulum] <-> sphinganine c18h40no2 [cytosol] | several | - | - | -
SPHINGStr: sphingosine intracellular transport | sphingosine cytosol [cytosol] <-> sphingosine cytosol [endoplasmic reticulum] | several | - | - | -
SPHS1Ptr: sphingosine-1-phosphate transport | sphingosine 1-phosphate [cytosol] <-> sphingosine 1-phosphate [endoplasmic reticulum] | several | - | 100766250 or 100758091 or 113836784 | -
TSTSTERONEGLCtr: glucuronidated compound transport | testosterone 3-glucosiduronic acid [cytosol] <-> testosterone 3-glucosiduronic acid [endoplasmic reticulum] | several | - | - | -
TSTSTERONEtr: testosterone intracellular transport | tststerone c [endoplasmic reticulum] <-> tststerone c [cytosol] | several | - | - | -
TXA2tr: thromboxane A2 intracellular transport | thromboxane a2 [cytosol] <-> thromboxane a2 [endoplasmic reticulum] | several | - | - | -
WHARACHDtr: Transport of W-Hydroxyl Arachidonic Acid, Intracellular | atp c10h12n5o13p3 [endoplasmic reticulum] + h2o [endoplasmic reticulum] + w-hydroxyl arachidonic acid [endoplasmic reticulum] -> adp c10h12n5o10p2 [endoplasmic reticulum] + H+ [endoplasmic reticulum] + phosphate [endoplasmic reticulum] + w-hydroxyl arachidonic acid [cytosol] | several | - | - | -
WHTSTSTERONEtr: w hydroxy testosterone transport | w hydroxy testosterone; 19-hydroxytestosterone [cytosol] <-> w hydroxy testosterone; 19-hydroxytestosterone [endoplasmic reticulum] | several | - | - | -
XOLDIOLONEt: lipid, flip-flop intracellular transport | 7alpha,12alpha-dihydroxycholest-4-en-3-one [cytosol] <-> 7alpha,12alpha-dihydroxycholest-4-en-3-one [endoplasmic reticulum] | several | - | - | -
XOLTRI24tc: 24 trihydroxy cholesterol transport | 7-alpha,24(s)-dihydroxycholesterol [endoplasmic reticulum] <-> 7-alpha,24(s)-dihydroxycholesterol [cytosol] | several | - | - | -
XOLTRI25tc: 25 trihydroxy cholesterol transport | 7-alpha,25-dihydroxycholesterol [endoplasmic reticulum] <-> 7-alpha,25-dihydroxycholesterol [cytosol] | several | - | - | -
XOLTRI27tc: 27 trihydroxy cholesterol transport | 7-alpha,27-dihydroxycholesterol [endoplasmic reticulum] <-> 7-alpha,27-dihydroxycholesterol [cytosol] | several | - | - | -
r0826: Transport reaction | myo-inositol [cytosol] -> myo-inositol [endoplasmic reticulum] | several | - | - | -
r0840: Free diffusion | alpha-d-ribose 5-phosphate [cytosol] <-> alpha-d-ribose 5-phosphate [endoplasmic reticulum] | several | - | - | -
r0841: Free diffusion | d-ribulose 5-phosphate(2-) [cytosol] <-> d-ribulose 5-phosphate(2-) [endoplasmic reticulum] | several | - | - | -
r0842: Postulated transport reaction | udpglucose [cytosol] <-> udpglucose [endoplasmic reticulum] | several | - | - | -
UDPGLCter: UDP-Glc endoplasmic reticulum transport via CMP antiport | udpglucose [cytosol] + ump c9h11n2o9p [endoplasmic reticulum] <-> udpglucose [endoplasmic reticulum] + ump c9h11n2o9p [cytosol] | several | - | - | -
UDPGLCAter: UDPGlcA endoplasmic reticulum transport via UMP antiport | udp-d-glucuronate [endoplasmic reticulum] + ump c9h11n2o9p [cytosol] <-> udp-d-glucuronate [cytosol] + ump c9h11n2o9p [endoplasmic reticulum] | several | - | 100751278 | -
r2519: Utilized transport | udp-d-glucuronate [cytosol] <-> udp-d-glucuronate [endoplasmic reticulum] | several | - | - | -
HMR_6385: HMR 6385 | udpgalactose [cytosol] + ump c9h11n2o9p [endoplasmic reticulum] -> udpgalactose [endoplasmic reticulum] + ump c9h11n2o9p [cytosol] | several | - | 100689031 | -
UDPXYLter: UDP-Xyl endoplasmic reticular transport via CMP antiport | udp-d-xylose [cytosol] + ump c9h11n2o9p [endoplasmic reticulum] <-> udp-d-xylose [endoplasmic reticulum] + ump c9h11n2o9p [cytosol] | several | - | - | -
UGALNACter: UDP-GalNAc endoplasmic reticulum transport via CMP antiport | udp-n-acetyl-d-galactosamine [cytosol] + ump c9h11n2o9p [endoplasmic reticulum] <-> udp-n-acetyl-d-galactosamine(2-) [endoplasmic reticulum] + ump c9h11n2o9p [cytosol] | several | - | 100751278 | -
UMPtr: UMP transport (ER) | ump c9h11n2o9p [cytosol] <-> ump c9h11n2o9p [endoplasmic reticulum] | several | - | - | -
r0845: Drug/Metabolite Transporter (DMT) TCDB:2.A.7.12.7 | udp-n-acetyl-d-glucosamine [cytosol] + ump c9h11n2o9p [endoplasmic reticulum] -> ump c9h11n2o9p [cytosol] + udp-n-acetyl-d-glucosamine [endoplasmic reticulum] | several | - | 100689394 | -
r0908: Postulated transport reaction | n-acetyl-d-glucosamine [cytosol] <-> n-acetyl-d-glucosamine [endoplasmic reticulum] | several | - | - | -
r0931: Transport reaction | arachidonic acid [lysosome] -> arachidonic acid [endoplasmic reticulum] | several | - | - | -
r0968: N-acetyl-D-mannosamine postulated transport reaction | n-acetyl-d-mannosamine [endoplasmic reticulum] -> n-acetyl-d-mannosamine [extracellular space] | several | - | - | -
r0970: Active transport | cholate c [cytosol] <-> cholate c [endoplasmic reticulum] | several | - | - | -
r0983: solute carrier family 27 (fatty acid transporter), member 5 TCDB:4.C.1.1.5 TCDB:4.C.1.1.8 | stearidonic acid c18:4, n-3 [lysosome] -> stearidonic acid c18:4, n-3 [endoplasmic reticulum] | several | - | 100765567 | -
r0989: choloyl-CoA postulated transport reaction, ER | choloyl-coa(4-) [endoplasmic reticulum] <-> choloyl-coa(4-) [cytosol] | several | - | - | -
r0994: Facilitated diffusion | chenodeoxycholate [cytosol] <-> chenodeoxycholate [endoplasmic reticulum] | several | - | - | -
r1010: Postulated transport reaction | n-[(r)-pantothenoyl]-l-cysteinate [cytosol] <-> n-[(r)-pantothenoyl]-l-cysteinate [mitochondrion] | several | - | - | -
r1011: Transport reaction | 3alpha,7alpha-dihydroxy-5beta-cholestanate [cytosol] -> 3alpha,7alpha-dihydroxy-5beta-cholestanate [endoplasmic reticulum] | several | - | - | -
r1013: Transport reaction | 3alpha,7alpha,12alpha-trihydroxy-5beta-cholestanoate [cytosol] -> 3alpha,7alpha,12alpha-trihydroxy-5beta-cholestanoate [endoplasmic reticulum] | several | - | - | -
r1018: Transport reaction | chenodeoxycholoyl coenzyme a [endoplasmic reticulum] <-> chenodeoxycholoyl coenzyme a [cytosol] | several | - | - | -
r1303: Vesicular transport | hexadecenoate (n-c16:1) [lysosome] -> hexadecenoate (n-c16:1) [endoplasmic reticulum] | several | - | - | -
r1318: Transport reaction | linoleic coenzyme a [cytosol] <-> linoleic coenzyme a [endoplasmic reticulum] | several | - | - | -
r2505: ATP-binding Cassette (ABC) TCDB:3.A.1.208.8 | h2o [cytosol] + atp c10h12n5o13p3 [cytosol] + Taurolithocholic acid 3-sulfate [cytosol] -> H+ [cytosol] + adp c10h12n5o10p2 [cytosol] + phosphate [cytosol] + Taurolithocholic acid 3-sulfate [extracellular space] | several | - | 100689208 | -
r2506: Utilized transport | sodium [cytosol] + phosphate [cytosol] <-> sodium [endoplasmic reticulum] + phosphate [endoplasmic reticulum] | several | - | - | -
r2521: Utilized transport | phosphate [endoplasmic reticulum] + diphosphate [cytosol] <-> phosphate [cytosol] + diphosphate [endoplasmic reticulum] | several | - | - | -
EANDRSTRNtr: Transport of 16Alpha-Hydroxydehydroepiandrosterone, Endoplasmatic Reticulum | atp c10h12n5o13p3 [cytosol] + h2o [cytosol] + 16alpha-hydroxydehydroepiandrosterone [endoplasmic reticulum] -> adp c10h12n5o10p2 [cytosol] + H+ [cytosol] + phosphate [cytosol] + 16alpha-hydroxydehydroepiandrosterone [cytosol] | several | - | 100769171 | -
PHCRMter: Phytoceramide Transport, Endoplasmatic Reticulum | phytoceramide [cytosol] -> phytoceramide [endoplasmic reticulum] | several | - | 100750781 | -
DHCRMter: Dihydroceramide Transport, Endoplasmatic Reticulum | dihydroceramide [cytosol] -> dihydroceramide [endoplasmic reticulum] | several | - | - | -
HMR_9627: HMR 9627 | galactosyl glucosyl ceramide [endoplasmic reticulum] <-> galactosyl glucosyl ceramide [cytosol] | several | - | - | -
HMR_9628: HMR 9628 | glutathione disulfide (oxidized glutathione) [endoplasmic reticulum] <-> oxidized glutathione [cytosol] | several | - | - | -
PHSPHINGStr: Phytosphingosine Transport, from Er to Cytosol (Flippase?) | phytosphingosine [endoplasmic reticulum] -> phytosphingosine [cytosol] | several | - | - | -
AHANDROSTANtr: Transport of 3Alpha-Hydroxy-5Beta-Androstan-17-One, Endoplasmatic Reticulum | atp c10h12n5o13p3 [cytosol] + h2o [cytosol] + 3alpha-hydroxy-5beta-androstan-17-one [endoplasmic reticulum] -> adp c10h12n5o10p2 [cytosol] + H+ [cytosol] + phosphate [cytosol] + 3alpha-hydroxy-5beta-androstan-17-one [cytosol] | several | - | - | -
HMR_9177: Transport of 3alpha-Hydroxy-5beta-androstan-17-one | 3alpha-hydroxy-5beta-androstan-17-one [cytosol] <-> 3alpha-hydroxy-5beta-androstan-17-one [endoplasmic reticulum] | several | - | - | -
XOL7AONEtr: lipid, flip-flop intracellular transport | 7alpha-hydroxycholest-4-en-3-one [cytosol] <-> 7alpha-hydroxycholest-4-en-3-one [endoplasmic reticulum] | several | - | - | -
r1024: Active transport | h2o [endoplasmic reticulum] + atp c10h12n5o13p3 [endoplasmic reticulum] + 7alpha-hydroxycholest-4-en-3-one [endoplasmic reticulum] -> H+ [endoplasmic reticulum] + adp c10h12n5o10p2 [endoplasmic reticulum] + phosphate [endoplasmic reticulum] + 7alpha-hydroxycholest-4-en-3-one [cytosol] | several | - | - | -